sucrose degradation IV (sucrose phosphorylase) in an organism or community that the file does not name
Subsystem of CFT073 (PaulineGHG/aucomana), a genome-scale metabolic model of an organism or community that the file does not name. It holds 4 reactions and 7 genes.

reaction | equation | compartment | EC | gene rule | PMID
SUCROSE-PHOSPHORYLASE-RXN: Putative sucrose phosphorylase | sucrose + phosphate → β-D-fructofuranose + α-D-glucopyranose 1-phosphate | cytosol | - | c1780 | -
FRUCTOKINASE-RXN: ATP:D-fructose 6-phosphotransferase | β-D-fructofuranose + ATP → H+ + β-D-fructofuranose 6-phosphate + ADP | cytosol | - | (c0503) or (c4014 and c4021) or (c4014) or (c4021) | -
PGLUCISOM-RXN: Glucose-6-phosphate isomerase | D-glucopyranose 6-phosphate ⇌ β-D-fructofuranose 6-phosphate | cytosol | - | c4991 | -
PHOSPHOGLUCMUT-RXN: Phosphoglucomutase | α-D-glucopyranose 1-phosphate ⇌ D-glucopyranose 6-phosphate | cytosol | - | (c0775) or (c3932) | -